One subsystem of 1338.85 (emmamglass/PATHGENN), a genome-scale metabolic model of Streptococcus intermedius: 65 reactions and 54 genes.
The model file names no subsystems; reactions are grouped by the subsystem or pathway that their identifiers have in BiGG, VMH, KEGG or MetaCyc, so a group may be only a fragment of its pathway.
Gene identifiers with a prefix, such as sie:SCIM_0935, appear to be sequence matches in KEGG and can belong to other species.

reaction | equation | compartment | EC | gene rule | PMID
OPRT | Orotidylic acid + PPi + H+ ⇌ PRPP + Orotate | cytosol | 2.4.2.10 | sie:SCIM_0935 | -
UMP diphosphorylase | Uracil + PRPP → PPi + H+ + UMP | cytosol | 2.4.2.9 | sie:SCIM_0775 or sie:SCIM_0434 | -
ITP:uridine 5'-phosphotransferase | ITP + Uridine ⇌ IDP + UMP + H+ | cytosol | 2.7.1.48 | sie:SCIM_0984 or sib:SIR_1761 | -
ITP:cytidine 5'-phosphotransferase | ITP + Cytidine ⇌ CMP + H+ + IDP | cytosol | 2.7.1.48 | sie:SCIM_0984 or sib:SIR_1761 | -
dUTP:uridine 5'-phosphotransferase | Uridine + dUTP ⇌ H+ + UMP + dUDP | cytosol | 2.7.1.48 | sie:SCIM_0984 or sib:SIR_1761 | -
dGTP:uridine 5'-phosphotransferase | dGTP + Uridine ⇌ H+ + UMP + dGDP | cytosol | 2.7.1.48 | sie:SCIM_0984 or sib:SIR_1761 | -
GTP:uridine 5'-phosphotransferase | GTP + Uridine ⇌ GDP + H+ + UMP | cytosol | 2.7.1.48 | sie:SCIM_0984 or sib:SIR_1761 | -
UTP:uridine 5'-phosphotransferase | UTP + Uridine ⇌ UDP + H+ + UMP | cytosol | 2.7.1.48 | sie:SCIM_0984 or sib:SIR_1761 | -
dCTP:uridine 5'-phosphotransferase | Uridine + dCTP ⇌ H+ + UMP + dCDP | cytosol | 2.7.1.48 | sie:SCIM_0984 or sib:SIR_1761 | -
dTTP:uridine 5'-phosphotransferase | Uridine + TTP ⇌ H+ + UMP + dTDP | cytosol | 2.7.1.48 | sie:SCIM_0984 or sib:SIR_1761 | -
ATP:uridine 5'-phosphotransferase | ATP + Uridine ⇌ ADP + H+ + UMP | cytosol | 2.7.1.48 | sie:SCIM_0984 or sib:SIR_1761 | -
dATP:uridine 5'-phosphotransferase | dATP + Uridine ⇌ H+ + UMP + dADP | cytosol | 2.7.1.48 | sie:SCIM_0984 or sib:SIR_1761 | -
Ump Kinase | ATP + H+ + UMP ⇌ ADP + UDP | cytosol | 2.7.4.14, 2.7.4.22, 2.7.4.4 | sie:SCIM_0489 or sie:SCIM_0992 | -
Rxnqt-4150 | H2O + UMP → Phosphate + Uridine | cytosol | 3.1.3.5 | siu:SII_1827 or bcir:C2I06_22655 | -
Cytidine Deaminase | Cytidine + H2O + H+ ⇌ Uridine + NH3 | cytosol | 3.5.4.5 | sie:SCIM_0793 or fpr:FP2_09840 or sagp:V193_04415 | -
Uridine:Phosphate Alpha-D-Ribosyltransferase | Phosphate + Uridine ⇌ Uracil + Ribose 1-phosphate | cytosol | 2.4.2.2, 2.4.2.3 | spoa:EQM13_03920 or sib:SIR_0852 | -
deoxyuridine:orthophosphate 2-deoxy-D-ribosyltransferase | Phosphate + Deoxyuridine ⇌ Uracil + deoxyribose-1-phosphate | cytosol | 2.4.2.1, 2.4.2.23, 2.4.2.3 | siu:SII_1038 or sie:SCIM_0610 or ssa:SSA_2046 or spoa:EQM13_03920 or sib:SIR_0852 | -
Thymidine:Phosphate Deoxy-Alpha-D-Ribosyltransferase | Phosphate + Thymidine ⇌ Thymine + deoxyribose-1-phosphate | cytosol | 2.4.2.2, 2.4.2.4 | sib:SIR_0852 | -
Cytidine:orthophosphate alpha-D-ribosyltransferase | Cytosine + Ribose 1-phosphate → Phosphate + Cytidine | cytosol | 2.4.2.2 | sib:SIR_0852 | -
dCTP:cytidine 5'-phosphotransferase | dCTP + Cytidine ⇌ CMP + H+ + dCDP | cytosol | 2.7.1.48 | sie:SCIM_0984 or sib:SIR_1761 | -
2'-Deoxycytidine diphosphate:oxidized-thioredoxin 2'-oxidoreductase | CDP + trdrd ⇌ dCDP + H2O + trdox | cytosol | 1.17.4.1 | siu:SII_1065 or jpo:G7058_09485 or sie:SCIM_0587 or abi:Aboo_1160 or rmr:Rmar_0431 | -
Cytidylate Kinase | dCMP + ATP + H+ ⇌ ADP + dCDP | cytosol | 2.7.4.14, 2.7.4.25 | sie:SCIM_0992 | -
Dcdp Phosphotransferase | ATP + dCDP ⇌ ADP + dCTP | cytosol | 2.7.4.6 | sie:SCIM_0728 | -
Thioredoxin Reductase (Nadph) | trdox + NADPH + H+ ⇌ trdrd + NADP | cytosol | 1.6.4.5, 1.8.1.9 | taci:TDSAC_0959 or hcv:FTV88_2844 or pdq:CL55_00015450 or tpr:Tpau_2496 or sie:SCIM_0350 or tfa:BW733_11380 or nom:AAT17_03620 or ccun:CCUN_1331 | -
2'-Deoxyuridine 5'-diphosphate:oxidized-thioredoxin | UDP + trdrd ⇌ dUDP + H2O + trdox | cytosol | 1.17.4.1 | siu:SII_1065 or jpo:G7058_09485 or sie:SCIM_0587 or abi:Aboo_1160 or rmr:Rmar_0431 | -
dUTP:cytidine 5'-phosphotransferase | dUTP + Cytidine ⇌ CMP + H+ + dUDP | cytosol | 2.7.1.48 | sie:SCIM_0984 or sib:SIR_1761 | -
ATP:dUMP phosphotransferase | ATP + H+ + dUMP ⇌ ADP + dUDP | cytosol | 2.7.4.4, 2.7.4.9 | euz:DVS28_a4362 or sie:SCIM_0443 or tbi:Tbis_3467 | -
Dudp Phosphotransferase | ATP + dUDP ⇌ ADP + dUTP | cytosol | 2.7.4.6 | sie:SCIM_0728 | -
Dutp Pyrophosphatase | dUTP + H2O → dUMP + PPi + 2 H+ | cytosol | 3.6.1.19, 3.6.1.23 | ntr:B0W44_04475 or sib:SIR_1689 or sib:SIR_0374 | -
ATP:deoxyuridine 5'-phosphotransferase | ATP + Deoxyuridine ⇌ ADP + H+ + dUMP | cytosol | 2.7.1.21 | sie:SCIM_0857 | -
5,10-Methylenetetrahydrofolate:dUMP C-methyltransferase | 5-10-Methylenetetrahydrofolate + dUMP → dTMP + Dihydrofolate | cytosol | 2.1.1.45 | sib:SIR_0896 | -
ATP:thymidine 5'-phosphotransferase | Thymidine + ATP ⇌ dTMP + ADP + H+ | cytosol | 2.7.1.21 | sie:SCIM_0857 | -
Thymidylate Kinase | ATP + H+ + dTMP ⇌ ADP + dTDP | cytosol | 2.7.4.12, 2.7.4.13, 2.7.4.9 | euz:DVS28_a4362 or sie:SCIM_0443 or tbi:Tbis_3467 | -
dTTP:cytidine 5'-phosphotransferase | TTP + Cytidine ⇌ dTDP + CMP + H+ | cytosol | 2.7.1.48 | sie:SCIM_0984 or sib:SIR_1761 | -
Dtdp Phosphotransferase | ATP + dTDP ⇌ ADP + TTP | cytosol | 2.7.4.6 | sie:SCIM_0728 | -
5'-nucleotidase (dTMP) | H2O + dTMP → Phosphate + Thymidine | cytosol | 3.1.3.35, 3.1.3.5 | siu:SII_1827 or bcir:C2I06_22655 | -
5'-Nucleotidase (Dump) | H2O + dUMP → Phosphate + Deoxyuridine | cytosol | 3.1.3.5 | siu:SII_1827 or bcir:C2I06_22655 | -
Deoxycytidine aminohydrolase | Deoxycytidine + H2O + H+ ⇌ Deoxyuridine + NH3 | cytosol | 3.5.4.14, 3.5.4.5 | sie:SCIM_0793 or fpr:FP2_09840 or sagp:V193_04415 | -
Dcmp Aminohydrolase | H2O + H+ + dCMP ⇌ NH3 + dUMP | cytosol | 3.5.4.12 | siu:SII_0842 | -
UTP:cytidine 5'-phosphotransferase | UTP + Cytidine ⇌ UDP + CMP + H+ | cytosol | 2.7.1.48 | sie:SCIM_0984 or sib:SIR_1761 | -
dGTP:cytidine 5'-phosphotransferase | dGTP + Cytidine ⇌ CMP + H+ + dGDP | cytosol | 2.7.1.48 | sie:SCIM_0984 or sib:SIR_1761 | -
ATP:cytidine 5'-phosphotransferase | ATP + Cytidine ⇌ ADP + CMP + H+ | cytosol | 2.7.1.-, 2.7.1.213, 2.7.1.48 | sie:SCIM_0984 or sib:SIR_1761 | -
GTP:cytidine 5'-phosphotransferase | GTP + Cytidine ⇌ GDP + CMP + H+ | cytosol | 2.7.1.-, 2.7.1.48 | sie:SCIM_0984 or sib:SIR_1761 | -
dATP:cytidine 5'-phosphotransferase | dATP + Cytidine ⇌ CMP + H+ + dADP | cytosol | 2.7.1.48 | sie:SCIM_0984 or sib:SIR_1761 | -
(S)-Dihydroorotate:Nad+ Oxidoreductase | NAD + S-Dihydroorotate ⇌ NADH + H+ + Orotate | cytosol | 1.3.1.14, 1.3.3.2 | pmx:PERMA_0405 or siu:SII_0707 | -
(Z)-3-ureidoacrylate-peracid amidohydrolase | (2Z)-3-(carbamoylamino)prop-2-eneperoxoic acid + H2O ⇌ (2Z)-3-aminoprop-2-eneperoxoic acid + Carbamate + H+ | cytosol | 3.5.1.-, 3.5.1.110 | mir:OCQ_03240 | -
Ureidoacrylate Amidohydrolase | (2Z)-3-(carbamoylamino)prop-2-enoate + H2O → (2Z)-3-aminoprop-2-enoate + H+ + Carbamate | cytosol | 3.5.1.110 | mir:OCQ_03240 | -
3-Hydroxypropionate:Nadp+ Oxidoreductase | Hydracrylic acid + NADP ⇌ 3-Oxopropanoate + NADPH + H+ | cytosol | 1.1.1.-, 1.1.1.298 | metl:U737_23575 or sie:SCIM_1245 | -
ODCase | H+ + Orotidylic acid → CO2 + UMP | cytosol | 4.1.1.23 | sib:SIR_0696 | -
Cytidylate Kinase | ATP + CMP + H+ ⇌ ADP + CDP | cytosol | 2.7.4.14, 2.7.4.25 | sie:SCIM_0992 | -
ATP:CDP phosphotransferase | ATP + CDP ⇌ ADP + CTP | cytosol | 2.7.4.6 | sie:SCIM_0728 | -
5'-Nucleotidase (Dcmp) | H2O + dCMP → Phosphate + Deoxycytidine | cytosol | 3.1.3.-, 3.1.3.5 | siu:SII_1827 or bcir:C2I06_22655 | -
Cytidine-5'-Monophosphate Phosphohydrolase | H2O + CMP → Phosphate + Cytidine | cytosol | 3.1.3.5, 3.1.3.91 | siu:SII_1827 or bcir:C2I06_22655 | -
CARBPSYN-RXN | H2O + 2 ATP + L-Glutamine + H2CO3 → 2 ADP + Phosphate + L-Glutamate + 2 H+ + Carbamoylphosphate | cytosol | 6.3.5.5 | sie:SCIM_0778 or sib:SIR_0865 or haxi:HAALTHF_04080n | -
ASPCARBTRANS-RXN | L-Aspartate + Carbamoylphosphate → Phosphate + H+ + N-Carbamoyl-L-aspartate | cytosol | 2.1.3.2 | siu:SII_0884 | -
Dihydroorotase | N-Carbamoyl-L-aspartate + H+ ⇌ H2O + S-Dihydroorotate | cytosol | 3.5.2.3 | sib:SIR_0726 | -
Dihydroorotate Dehydrogenase (Ambiguous) | S-Dihydroorotate + O2 → H2O2 + Orotate | cytosol | 1.3.3.1, 1.3.98.1 | siu:SII_0247 | -
ATP:UDP phosphotransferase | ATP + UDP ⇌ ADP + UTP | cytosol | 2.7.4.6 | sie:SCIM_0728 | -
CTP synthase | H2O + ATP + L-Glutamine + UTP → ADP + Phosphate + L-Glutamate + CTP + 2 H+ | cytosol | 6.3.4.2 | ssa:SSA_1994 or siu:SII_1500 | -
Utp:Ammonia Ligase (Adp-Forming) | ATP + NH3 + UTP → ADP + Phosphate + CTP + 2 H+ | cytosol | 6.3.4.2 | ssa:SSA_1994 or siu:SII_1500 | -
Atp:2'-Deoxy-5-Hydroxymethylcytidine-5'-Diphosphate Phosphotransferase | 2'-Deoxy-5-hydroxymethylcytidine-5'-diphosphate + ATP ⇌ 2'-Deoxy-5-hydroxymethylcytidine-5'-triphosphate + ADP | cytosol | 2.7.4.6 | sie:SCIM_0728 | -
2',3'-Cyclic UMP 3'-nucleotidohydrolase | 2',3'-Cyclic UMP + H2O ⇌ 3'-UMP + H+ | cytosol | 3.1.4.16 | bcir:C2I06_22655 | -
3'-nucleotidase (3'-UMP) | H2O + 3'-UMP → Phosphate + Uridine | cytosol | 3.1.3.6 | bcir:C2I06_22655 | -
2',3'-Cyclic CMP 3'-nucleotidohydrolase | 2',3'-Cyclic CMP + H2O ⇌ 3'-CMP + H+ | cytosol | 3.1.4.16 | bcir:C2I06_22655 | -
3'-nucleotidase (3'-cMP) | H2O + 3'-CMP → Phosphate + Cytidine | cytosol | 3.1.3.6 | bcir:C2I06_22655 | -

Genes: taci:TDSAC_0959, hcv:FTV88_2844, pdq:CL55_00015450, tpr:Tpau_2496, sie:SCIM_0350, tfa:BW733_11380, nom:AAT17_03620, ccun:CCUN_1331, sie:SCIM_0935, mir:OCQ_03240, ntr:B0W44_04475, sib:SIR_1689, sib:SIR_0374, siu:SII_1065, jpo:G7058_09485, sie:SCIM_0587, abi:Aboo_1160, rmr:Rmar_0431, sie:SCIM_0793, fpr:FP2_09840, sagp:V193_04415, sie:SCIM_0984, sib:SIR_1761, sie:SCIM_0857, metl:U737_23575, sie:SCIM_1245, siu:SII_1038, sie:SCIM_0610, ssa:SSA_2046, spoa:EQM13_03920, sib:SIR_0852, ssa:SSA_1994, siu:SII_1500, sib:SIR_0696, sie:SCIM_0489, sie:SCIM_0992, sib:SIR_0896, siu:SII_0247, sib:SIR_0726, euz:DVS28_a4362, sie:SCIM_0443, tbi:Tbis_3467, siu:SII_1827, bcir:C2I06_22655, siu:SII_0842, pmx:PERMA_0405, siu:SII_0707, sie:SCIM_0778, sib:SIR_0865, haxi:HAALTHF_04080n, sie:SCIM_0728, sie:SCIM_0775, sie:SCIM_0434, siu:SII_0884

Subsystem: Pyrimidine metabolism